Histidine biosynthesis in Saccharomyces cerevisiae S288C
Subsystem of S. cerevisiae genome-scale model (biosustain/cameo), a genome-scale metabolic model of Saccharomyces cerevisiae S288C. It holds 6 reactions and 13 genes.

1. Allantoinase (DAL1), EC 3.5.2.5
   allantoin_C4H6N4O3 ⇌ allantoate_C4H8N4O4  (cytoplasm)
   Genes: DAL1 [YIR027C]

2. Allantoicase (DAL2), EC 3.5.3.4
   allantoate_C4H8N4O4 ⇌ (-)-ureidoglycolate_C3H6N2O4 + urea_CH4N2O  (cytoplasm)
   Genes: DAL2 [YIR029W]

3. Ureidoglycolate hydrolase (DAL3), EC 3.5.3.19
   (-)-ureidoglycolate_C3H6N2O4 ⇌ CO2_CO2 + 2 NH3_H3N + glyoxylate_C2H2O3  (cytoplasm)
   Genes: DAL3 [YIR032C]

4. Dimethyladenosine transferase (DIM1), EC 2.1.1.-
   2-nonaprenyl-6-hydroxyphenol + S-adenosyl-L-methionine_C15H22N6O5S → 2-nonaprenyl-6-methoxyphenol_C52H80O2 + S-adenosyl-L-homocysteine_C14H20N6O5S  (cytoplasm)
   Genes: DIM1 [YPL266W]

5. HNRNP arginine N-methyltransferase (HMT1), EC 2.1.1.-
   L-histidine_C6H9N3O2 + S-adenosyl-L-methionine_C15H22N6O5S → N(pi)-methyl-L-histidine_C7H11N3O2 + S-adenosyl-L-homocysteine_C14H20N6O5S  (cytoplasm)
   Genes: HMT1 [YBR034C] and SPB1 [YCL054W] and COQ5 [YML110C] and MRM1 [YOR201C] and DIM1 [YPL266W]

6. Ribose-phosphate pyrophosphokinase 1 (PRS1), EC 2.7.6.1
   ATP_C10H16N5O13P3 + D-ribose 5-phosphate_C5H11O8P ⇌ 5-phospho-alpha-D-ribose 1-diphosphate_C5H13O14P3 + AMP_C10H14N5O7P  (cytoplasm)
   Genes: PRS4 [YBL068W] or PRS2 [YER099C] or PRS3 [YHL011C] or PRS1 [YKL181W] or PRS5 [YOL061W]

Genes: DAL1, DAL2, DAL3, DIM1, HMT1, SPB1, COQ5, MRM1, PRS4, PRS2, PRS3, PRS1, PRS5